One subsystem of AAA028P02Balanced (celawson87/reverseEcology), a genome-scale metabolic model of an organism or community that the file does not name: 7 reactions and 5 genes.

- H2O + UppppU => UMP + UTP in the cytoplasm. P1,P4-Bis(5'-nucleosyl)-tetraphosphate nucleotidohydrolase (EC 3.6.1.17), encoded by AAA028P02_AnnotatedGenome.CDS.74.
- ATP + NH3 + UTP <=> 2 H+ + Phosphate + ADP + CTP in the cytoplasm. UTP:ammonia ligase(ADP-forming) (EC 6.3.4.2), encoded by AAA028P02_AnnotatedGenome.CDS.1693.
- H+ + H2O + CTP => NH3 + UTP in the cytoplasm. CTP aminohydrolase (EC 3.5.4.13), encoded by AAA028P02_AnnotatedGenome.CDS.1661.
- H2O + ATP + UTP + L-Glutamine => 2 H+ + Phosphate + ADP + CTP + L-Glutamate in the cytoplasm. UTP:ammonia ligase(ADP-forming) (EC 6.3.4.2), encoded by AAA028P02_AnnotatedGenome.CDS.1693.
- ATP + dTMP <=> ADP + dTDP in the cytoplasm. ATP:dTMP phosphotransferase (EC 2.7.4.12, 2.7.4.9), encoded by AAA028P02_AnnotatedGenome.CDS.1744.
- H+ + H2O + dCTP => NH3 + dUTP in the cytoplasm. dCTP aminohydrolase (EC 3.5.4.13), encoded by AAA028P02_AnnotatedGenome.CDS.1661.
- H+ + Phosphate + Deoxyuridine <=> deoxyribose-1-phosphate + Uracil in the cytoplasm. deoxyuridine:orthophosphate 2-deoxy-D-ribosyltransferase (EC 2.4.2.1, 2.4.2.4, 2.4.2.23, 2.4.2.2), encoded by AAA028P02_AnnotatedGenome.CDS.1418.

Subsystem: pyrimidine conversions